One subsystem of blankName (QuantitativeBiology/ai-hackathon-humangem), a genome-scale metabolic model of Homo sapiens: 157 reactions and 133 genes.

1. MAR03743, EC 2.3.1.13
   CoA + H+ + N-arachidonoylglycine <-> arachidonyl-CoA + glycine  (mitochondria)
   Genes: GLYAT or GLYATL2 or GLYATL1
   Evidence: PMID 10903396, 10079066
   MetaNetX MNXR103611

2. L-Kynurenine,NADPH:oxygen oxidoreductase (3-hydroxylating), EC 1.14.13.9
   3-hydroxy-L-kynurenine + H2O + NADP+ <-> H+ + kynurenine + NADPH + O2  (cytosol)
   Genes: KMO
   Rhea 20548, 20545; KEGG R01960; MetaNetX MNXR100947

3. MAR04222, EC 2.6.1.7
   AKG + kynurenine -> 4-hydroxy-2-quinolinecarboxylic acid + glutamate + H2O  (cytosol)
   Genes: KYAT3 or KYAT1
   Evidence: PMID 10756023, 10756023
   Rhea 65561, 65560

4. MAR04246, EC 2.6.1.7
   3-hydroxy-L-kynurenine + AKG <-> glutamate + H2O + xanthurenate  (cytosol)
   Genes: AADAT or KYAT3 or KYAT1
   Evidence: PMID 10559215, 8908429

5. MAR06722, EC 2.6.1.-
   3-hydroxykynurenine-O-beta-D-glucoside + AKG <-> glutamate + H2O + xanthurenate-8-O-beta-D-glucoside  (cytosol)
   Genes: GOT1L1
   Evidence: PMID 10409626
   MetaNetX MNXR103701

6. L-Phenylalanine:2-oxoglutarate aminotransferase, EC 2.6.1.1, 2.6.1.5, 2.6.1.57
   AKG + phenylalanine <-> glutamate + phenylpyruvate  (cytosol)
   Genes: GOT1 or GOT2 or TAT
   Rhea 25152; KEGG R00694; MetaNetX MNXR102631

7. Phenylpyruvate:oxygen oxidoreductase (hydroxylating,decarboxylating), EC 1.13.11.27
   O2 + phenylpyruvate -> 2-hydroxyphenylacetate + CO2  (cytosol)
   Genes: HPD
   Rhea 31107; KEGG R01372

8. Phenylpyruvate keto-enol-isomerase, EC 5.3.2.1
   phenylpyruvate -> 2-hydroxy-3-phenylpropenoate  (cytosol)
   Genes: MIF
   Rhea 17097; KEGG R01378; MetaNetX MNXR106960

9. MAR04248
   H+ + oxo-xanthurenate <-> xanthurenate  (cytosol)
   Evidence: PMID 8986443, 8908429
   MetaNetX MNXR103700

10. L-Kynurenine hydrolase, EC 3.7.1.3
   H2O + kynurenine -> alanine + anthranilate + H+  (cytosol)
   Genes: KYNU
   Evidence: PMID 12850267, 2243296, 2732805, 377059, 501446, 6027578, 6466295
   Rhea 16813; KEGG R00987; MetaNetX MNXR100946

11. MAR06720
   2 H+ + kynurenine + UDP-glucuronate -> 3-hydroxykynurenine-O-beta-D-glucoside + UDP  (cytosol)

12. MAR06721, EC 3.5.4.-
   3-hydroxykynurenine-O-beta-D-glucoside + NADH -> 4-(2-amino-3-hydroxyphenyl)-4-oxobutanoic acid-O-glucoside + NAD+ + NH3  (cytosol)
   Evidence: PMID 10409626
   MetaNetX MNXR103675

13. MAR06723, EC 2.5.1.18
   3-hydroxykynurenine-O-beta-D-glucoside + GSH <-> glutathionyl-3-hydroxykynurenine glucoside + H2O  (cytosol)
   Genes: MGST1 or GSTO2 or GSTP1 or MGST2 or GSTZ1 or GSTT2B or GSTM1 or GSTM5 or GSTM3 or MGST3 or GSTO1 or HPGDS or GSTM4 or GSTA4 or GSTA3 or GSTA5 or GSTK1 or GSTM2 or GSTA1 or GSTA2
   Evidence: PMID 10409626
   MetaNetX MNXR103676

14. 3-Hydroxy-L-kynurenine hydrolase, EC 3.7.1.3
   3-hydroxy-L-kynurenine + H2O -> 3-hydroxyanthranilate + alanine  (cytosol)
   Genes: KYNU
   Rhea 25143; KEGG R02668; MetaNetX MNXR100656

15. MAR04227, EC 1.11.1.6
   2 3-hydroxyanthranilate + 4 O2 -> cinnavalininate + 4 H+ + 2 H2O2 + 2 O2-  (cytosol)
   Genes: CAT
   KEGG R02670; MetaNetX MNXR107655

16. 2-Amino-3-carboxymuconate semialdehyde carboxy-lyase, EC 4.1.1.45
   2-amino-3-carboxymuconate semialdehyde + H+ -> 2-aminomuconate semialdehyde + CO2  (cytosol)
   Genes: ACMSD
   Evidence: PMID 12140278
   Rhea 16557; KEGG R04323; MetaNetX MNXR102410

17. MAR04232
   2-aminomuconate semialdehyde <-> H+ + H2O + picolinic acid  (cytosol)
   Evidence: PMID 9291104
   MetaNetX MNXR103449

18. 2-Aminomuconate semialdehyde:NAD+ 6-oxidoreductase, EC 1.2.1.32
   2-aminomuconate semialdehyde + H2O + NAD+ -> 2-aminomuconate + 2 H+ + NADH  (cytosol)
   Rhea 14469; KEGG R03889; MetaNetX MNXR95796

19. MAR04235, EC 1.5.1.-
   2-aminomuconate + H2O + NADPH -> 2-oxoadipate + NADP+ + NH3  (cytosol)
   KEGG R01938; MetaNetX MNXR95807

20. glutaryl-CoA:electron-transfer flavoprotein 2,3-oxidoreductase (decarboxylating), EC 1.3.8.6
   FAD + glutaryl-CoA + H+ -> CO2 + crotonyl-CoA + FADH2  (mitochondria)
   Genes: GCDH
   Evidence: PMID 3081514
   Rhea 30847; KEGG R02487; MetaNetX MNXR100293

21. 3-hydroxy-L-kynurenine:2-oxoglutarate aminotransferase, EC 2.6.1.7
   3-hydroxy-L-kynurenine + AKG -> 4-(2-amino-3-hydroxyphenyl)-2,4-dioxobutanoate + glutamate  (cytosol)
   Genes: AADAT or KYAT3 or KYAT1
   Evidence: PMID 1017797
   Rhea 65888; KEGG R04171; MetaNetX MNXR108708, MNXR94895

22. MAR04245
   4-(2-amino-3-hydroxyphenyl)-2,4-dioxobutanoate -> H2O + xanthurenate  (cytosol)
   Evidence: PMID 18124509, 6027578
   Rhea 65893, 65892; KEGG R03954; MetaNetX MNXR105360, MNXR108552

23. MAR06708
   1-(1,2,3,4,5-pentahydroxypent-1-yl)-1,2,3,4-tetrahydro-beta-carboline-3-carboxylate + H2O <-> mannose + tryptophan  (cytosol)
   Evidence: PMID 10493906
   MetaNetX MNXR103684

24. L-tryptophan:oxygen 2,3-oxidoreductase (decyclizing), EC 1.13.11.11, 1.13.11.52
   O2 + tryptophan -> L-formylkynurenine  (cytosol)
   Genes: IDO1 or TDO2 or IDO2
   Evidence: PMID 10564724, 446865, 7514170
   Rhea 24536; KEGG R00678; MetaNetX MNXR104944

25. MAR04216, EC 3.5.1.49, 3.5.1.9
   H2O + L-formylkynurenine -> formate + H+ + kynurenine  (cytosol)
   Genes: AFMID
   KEGG R01958; MetaNetX MNXR99596

26. Formylkynurenine hydrolase, EC 3.7.1.3
   H2O + L-formylkynurenine -> alanine + formylanthranilate + H+  (cytosol)
   Genes: KYNU
   Evidence: PMID 11354681, 162555, 17334708, 1772066
   KEGG R03936; MetaNetX MNXR101060, MNXR108539

27. N-Formylanthranilate amidohydrolase, EC 3.5.1.9
   formylanthranilate + H2O -> anthranilate + formate + H+  (cytosol)
   Genes: AFMID
   Evidence: PMID 4140137, 4190298
   KEGG R00988; MetaNetX MNXR105316, MNXR106774

28. L-tryptophan decarboxy-lyase, EC 4.1.1.28
   H+ + tryptophan -> CO2 + tryptamine  (cytosol)
   Genes: DDC
   Rhea 30339; KEGG R00685; MetaNetX MNXR101250

29. S-Adenosyl-L-methionine:amine N-methyltransferase, EC 2.1.1.49
   SAM + tryptamine -> H+ + N-methyltryptamine + SAH  (cytosol)
   Genes: INMT
   KEGG R02174; MetaNetX MNXR107348

30. MAR06712
   1,2,3,4-tetrahydro-beta-carboline + H2O <-> formaldehyde + tryptamine  (cytosol)
   Evidence: PMID 8891913
   MetaNetX MNXR103615

31. MAR06742
   4,6,7-trihydroxy-1,2,3,4-tetrahydroisoquinoline + H2O <-> formaldehyde + noradrenaline  (cytosol)
   Evidence: PMID 8891913
   MetaNetX MNXR103619

32. MAR06744
   H+ + H2O + N-methyl-4,6,7-trihydroxy-1,2,3,4-tetrahydroisoquinoline <-> adrenaline + formaldehyde  (cytosol)
   Evidence: PMID 8891913
   MetaNetX MNXR103618

33. 4-[(1R)-1-Hydroxy-2-(methylamino)ethyl]-1,2-benzenediol:oxygen oxidoreductase(deaminating)(flavin-containing), EC 1.4.3.4
   adrenaline + H2O + O2 -> 3,4-dihydroxymandelaldehyde + H2O2 + methylamine  (cytosol)
   Genes: MAOB or MAOA
   Rhea 51168; KEGG R02919; MetaNetX MNXR107825

34. 3,4-Dihydroxymandelaldehyde:NAD+ oxidoreductase, EC 1.2.1.5
   3,4-dihydroxymandelaldehyde + H2O + NAD+ -> 3,4-dihydroxymandelate + 2 H+ + NADH  (cytosol)
   Genes: ALDH3B1 or ALDH3A1 or ALDH3B2 or ALDH1A3
   Evidence: PMID 10424772, 11958479, 3466164
   KEGG R04882; MetaNetX MNXR109188, MNXR94840

35. S-Adenosyl-L-methionine:catechol O-methyltransferase, EC 2.1.1.6
   3,4-dihydroxymandelate + SAM <-> H+ + SAH + vanillylmandelate  (cytosol)
   Genes: COMT or LRRC51
   KEGG R04887; MetaNetX MNXR109193

36. 3,4-Dihydroxymandelaldehyde:NADP+ oxidoreductase, EC 1.2.1.5
   3,4-dihydroxymandelaldehyde + H2O + NADP+ -> 3,4-dihydroxymandelate + 2 H+ + NADPH  (cytosol)
   Genes: ALDH3B1 or ALDH3A1 or ALDH3B2 or ALDH1A3
   Evidence: PMID 11790142, 12604221
   KEGG R04883; MetaNetX MNXR109189, MNXR94841

37. 3,4-dihydroxyphenylethyleneglycol:NAD+ oxidoreductase, EC 1.1.1.1
   3,4-dihydroxymandelaldehyde + H+ + NADH <-> 3,4-dihydroxyphenylethyleneglycol + NAD+  (cytosol)
   Genes: ADHFE1 or ADH6 or ADH1A or ADH7 or ADH1B or ADH5 or ADH4 or ADH1C
   Rhea 31150, 31147; KEGG R04880; MetaNetX MNXR94833

38. S-Adenosyl-L-methionine:catechol O-methyltransferase, EC 2.1.1.6
   3,4-dihydroxyphenylethyleneglycol + SAM -> 3-methoxy-4-hydroxyphenylethyleneglycol + H+ + SAH  (cytosol)
   Genes: COMT or LRRC51
   KEGG R04881; MetaNetX MNXR109187

39. S-Adenosyl-L-methionine:catechol O-methyltransferase, EC 2.1.1.6
   adrenaline + SAM -> H+ + L-metanephrine + SAH  (cytosol)
   Genes: COMT or LRRC51
   Rhea 72251; KEGG R02920; MetaNetX MNXR107826

40. L-Metanephrine:oxygen oxidoreductase (deaminating) (flavin-containing), EC 1.4.3.4
   H2O + L-metanephrine + O2 -> 3-methoxy-4-hydroxyphenylglycolaldehyde + H2O2 + methylamine  (cytosol)
   Genes: MAOB or MAOA
   KEGG R04894; MetaNetX MNXR109199

41. 3-Methoxy-4-hydroxyphenylglycolaldehyde:NAD+ oxidoreductase, EC 1.2.1.5
   3-methoxy-4-hydroxyphenylglycolaldehyde + H2O + NAD+ -> 2 H+ + NADH + vanillylmandelate  (cytosol)
   Genes: ALDH3B1 or ALDH3A1 or ALDH3B2 or ALDH1A3
   Evidence: PMID 17379813, 18621017
   KEGG R04891; MetaNetX MNXR109196, MNXR94928

42. 3-Methoxy-4-hydroxyphenylglycolaldehyde:NADP+ oxidoreductase, EC 1.2.1.5
   3-methoxy-4-hydroxyphenylglycolaldehyde + H2O + NADP+ -> 2 H+ + NADPH + vanillylmandelate  (cytosol)
   Genes: ALDH3B1 or ALDH3A1 or ALDH3B2 or ALDH1A3
   Evidence: PMID 17379813, 18621017
   KEGG R04892; MetaNetX MNXR109197, MNXR94929

43. MAR06818
   adrenaline + O2 -> adrenochrome + H+ + 2 H2O  (cytosol)
   MetaNetX MNXR104046

44. MAR06819, EC 1.6.5.5
   adrenochrome-O-semiquinone + H+ + NADP+ <-> adrenochrome + NADPH  (cytosol)
   Genes: CRYZ
   Evidence: PMID 9164836
   MetaNetX MNXR103689

45. MAR06820, EC 2.5.1.18
   5-S-glutathionyl-adrenochrome hydroquinone <-> adrenochrome + GSH  (cytosol)
   Genes: MGST1 or GSTO2 or GSTP1 or MGST2 or GSTZ1 or GSTT2B or GSTM1 or GSTM5 or GSTM3 or MGST3 or GSTO1 or HPGDS or GSTM4 or GSTA4 or GSTA3 or GSTA5 or GSTK1 or GSTM2 or GSTA1 or GSTA2
   Evidence: PMID 9164836, 9038184
   MetaNetX MNXR103691

46. MAR06811, EC 2.5.1.18
   5-S-glutathionyl-dopamine <-> dopamine-O-quinone + GSH  (cytosol)
   Genes: MGST1 or GSTO2 or GSTP1 or MGST2 or GSTZ1 or GSTT2B or GSTM1 or GSTM5 or GSTM3 or MGST3 or GSTO1 or HPGDS or GSTM4 or GSTA4 or GSTA3 or GSTA5 or GSTK1 or GSTM2 or GSTA1 or GSTA2
   Evidence: PMID 9164836, 10903891
   MetaNetX MNXR103648

47. MAR06813, EC 1.11.1.7, 1.11.1.8, 1.11.2.2
   dopamine-O-quinone + H2O2 -> dopaminochrome + H+ + 2 H2O  (cytosol)
   Genes: MPO or TPO or PRDX6 or EPX or LPO

48. MAR06814, EC 1.6.5.5
   aminochrome-O-semiquinone + NADP+ <-> dopaminochrome + NADPH  (cytosol)
   Genes: CRYZ
   MetaNetX MNXR103530

49. MAR06815, EC 2.5.1.18
   5-S-glutathionyl-aminochrome reduced <-> dopaminochrome + GSH  (cytosol)
   Genes: MGST1 or GSTO2 or GSTP1 or MGST2 or GSTZ1 or GSTT2B or GSTM1 or GSTM5 or GSTM3 or MGST3 or GSTO1 or HPGDS or GSTM4 or GSTA4 or GSTA3 or GSTA5 or GSTK1 or GSTM2 or GSTA1 or GSTA2
   Evidence: PMID 9503014, 8307579, 9480897, 9480897, 2034681, 2345169, 2345169, 8276420, 8473333, 1885604, 7587384, 8617495, 7789971, 9396740, 9417084, 8703034, 9278457, 10783391, 12618591, 12618591, 12042665, 12720545, 14742434
   MetaNetX MNXR103694

50. MAR06817, EC 1.6.5.5
   dopaminochrome + H+ + NADPH <-> leukoaminochrome + NADP+  (cytosol)
   Genes: CRYZ
   Evidence: PMID 9164836
   MetaNetX MNXR103695

51. MAR06824, EC 2.5.1.18
   5-S-glutathionyl-noradrenochrome hydroquinone <-> GSH + noradrenochrome  (cytosol)
   Genes: MGST1 or GSTO2 or GSTP1 or MGST2 or GSTZ1 or GSTT2B or GSTM1 or GSTM5 or GSTM3 or MGST3 or GSTO1 or HPGDS or GSTM4 or GSTA4 or GSTA3 or GSTA5 or GSTK1 or GSTM2 or GSTA1 or GSTA2
   Evidence: PMID 9038184, 9164836
   MetaNetX MNXR103692

52. MAR06883, EC 2.5.1.18
   5-S-glutathionyl-L-dopa <-> GSH + L-dopaquinone  (cytosol)
   Genes: MGST1 or GSTO2 or GSTP1 or MGST2 or GSTZ1 or GSTT2B or GSTM1 or GSTM5 or GSTM3 or MGST3 or GSTO1 or HPGDS or GSTM4 or GSTA4 or GSTA3 or GSTA5 or GSTK1 or GSTM2 or GSTA1 or GSTA2
   Evidence: PMID 10903891, 10903891, 10903891, 10903891
   MetaNetX MNXR103572

53. MAR06886, EC 2.5.1.18
   5-S-glutathionyl-dopachrome hydroquinone <-> GSH + L-dopachrome  (cytosol)
   Genes: MGST1 or GSTO2 or GSTP1 or MGST2 or GSTZ1 or GSTT2B or GSTM1 or GSTM5 or GSTM3 or MGST3 or GSTO1 or HPGDS or GSTM4 or GSTA4 or GSTA3 or GSTA5 or GSTK1 or GSTM2 or GSTA1 or GSTA2
   Evidence: PMID 10903891
   MetaNetX MNXR103693

54. MAR06876
   2-carboxy-2,3-dihydro-5,6-dihydroxyindole + L-dopaquinone <-> L-dopa + L-dopachrome  (cytosol)
   Evidence: PMID 11744399
   KEGG R03672; MetaNetX MNXR108328

55. MAR06730, EC 2.1.1.6
   L-dopa + SAM -> 3-O-methyldopa + H+ + SAH  (cytosol)
   Genes: COMT or LRRC51
   Evidence: PMID 12075857
   MetaNetX MNXR103612

56. 3,4-Dihydroxy-L-phenylalanine carboxy-lyase, EC 4.1.1.28
   H+ + L-dopa -> CO2 + dopamine  (cytosol)
   Genes: DDC
   Rhea 12273, 12272; KEGG R02080; MetaNetX MNXR107302

57. MAR06734
   H2O + salsolinol <-> acetaldehyde + dopamine  (cytosol)
   Evidence: PMID 8891913, 10556560, 8891913, 10556560, 8891913, 10556560
   MetaNetX MNXR103573

58. MAR06765
   3-methoxytyramine + acetaldehyde <-> H2O + N-methylsalsolinol  (cytosol)
   Evidence: PMID 8891913, 10556560, 8891913, 8891913, 10556560, 10556560
   MetaNetX MNXR103579

59. MAR06738
   H2O + salsolinol-1-carboxylate <-> dopamine + pyruvate  (cytosol)
   Evidence: PMID 10556560, 10556560, 8891914, 8891914, 8891914, 10556560
   MetaNetX MNXR103574

60. dopamine,ascorbate:oxygen oxidoreductase (beta-hydroxylating), EC 1.14.17.1
   ascorbate + dopamine + O2 -> dehydroascorbic acid + H2O + noradrenaline  (cytosol)
   Genes: DBH
   Rhea 19117; KEGG R02535; MetaNetX MNXR97750

61. S-Adenosyl-L-methionine:phenylethanolamine N-methyltransferase, EC 2.1.1.28
   noradrenaline + SAM -> adrenaline + H+ + SAH  (cytosol)
   Genes: PNMT
   Rhea 25269; KEGG R02533; MetaNetX MNXR107565

62. S-Adenosyl-L-methionine:catechol O-methyltransferase, EC 2.1.1.6
   noradrenaline + SAM -> H+ + normetanephrine + SAH  (cytosol)
   Genes: COMT or LRRC51
   Rhea 72247; KEGG R02534; MetaNetX MNXR104267

63. L-Normetanephrine:oxygen oxidoreductase (deaminating) (copper-containing), EC 1.4.3.4
   H2O + normetanephrine + O2 -> 3-methoxy-4-hydroxyphenylglycolaldehyde + H+ + H2O2 + NH3  (cytosol)
   Genes: MAOB or MAOA
   KEGG R04893; MetaNetX MNXR101405, MNXR109198

64. 4-[(1R)-2-Amino-1-hydroxyethyl]-1,2-benzenediol:oxygen oxidoreductase(deaminating)(flavin-containing), EC 1.4.3.4
   H2O + noradrenaline + O2 -> 3,4-dihydroxymandelaldehyde + H+ + H2O2 + NH3  (cytosol)
   Genes: MAOB or MAOA
   Rhea 69076; KEGG R02532; MetaNetX MNXR94988

65. MAR06822
   noradrenaline -> 5 H+ + noradrenochrome  (cytosol)
   MetaNetX MNXR104047

66. MAR06823, EC 1.6.5.5
   H+ + NADP+ + noradrenochrome-O-semiquinone <-> NADPH + noradrenochrome  (cytosol)
   Genes: CRYZ
   Evidence: PMID 9164836
   MetaNetX MNXR103690

67. 4-(2-aminoethyl)-1,2-benzenediol:oxygen oxidoreductase(deaminating)(flavin-containing), EC 1.4.3.4, 1.4.3.6, 1.4.3.21, 1.4.3.22
   dopamine + H2O + O2 -> 3,4-dihydroxyphenylacetaldehyde + H+ + H2O2 + NH3  (cytosol)
   Genes: AOC1 or MAOB or AOC3 or AOC2 or MAOA
   Rhea 27946; KEGG R04300; MetaNetX MNXR94989

68. 3,4-Dihydroxyphenylacetaldehyde hydro-lyase (adding dopamine), EC 4.2.1.78
   3,4-dihydroxyphenylacetaldehyde + dopamine <-> H2O + norlaudanosoline  (cytosol)
   Evidence: PMID 8891913, 10556560, 8891913, 8891913, 10556560, 10556560
   KEGG R04084; MetaNetX MNXR103580, MNXR108645

69. 3,4-dihydroxyphenylacetaldehyde:NAD+ oxidoreductase, EC 1.2.1.5
   3,4-dihydroxyphenylacetaldehyde + H2O + NAD+ -> 3,4-dihydroxyphenylacetate + 2 H+ + NADH  (cytosol)
   Genes: ALDH3B1 or ALDH3A1 or ALDH3B2 or ALDH1A3
   Rhea 69080; KEGG R03300; MetaNetX MNXR94831

70. S-Adenosyl-L-methionine:catechol O-methyltransferase, EC 2.1.1.6
   3,4-dihydroxyphenylacetate + SAM -> H+ + homovanillate + SAH  (cytosol)
   Genes: COMT or LRRC51
   KEGG R03304; MetaNetX MNXR108084

71. 3,4-Dihydroxyphenylacetaldehyde:NADP+ oxidoreductase, EC 1.2.1.5
   3,4-dihydroxyphenylacetaldehyde + H2O + NADP+ -> 3,4-dihydroxyphenylacetate + 2 H+ + NADPH  (cytosol)
   Genes: ALDH3B1 or ALDH3A1 or ALDH3B2 or ALDH1A3
   KEGG R03302; MetaNetX MNXR94839

72. S-Adenosyl-L-methionine:catechol O-methyltransferase, EC 2.1.1.6
   dopamine + SAM -> 3-methoxytyramine + H+ + SAH  (cytosol)
   Genes: COMT or LRRC51
   Rhea 72255; KEGG R04301; MetaNetX MNXR97752

73. 3-Methoxytyramine:oxygen oxidoreductase (deaminating) (copper-containing), EC 1.4.3.4
   3-methoxytyramine + H2O + O2 -> 3-methoxy-4-hydroxyphenylacetaldehyde + H+ + H2O2 + NH3  (cytosol)
   Genes: MAOB or MAOA
   KEGG R04890; MetaNetX MNXR94931

74. 3-Methoxy-4-hydroxyphenylacetaldehyde:NAD+ oxidoreductase, EC 1.2.1.5
   3-methoxy-4-hydroxyphenylacetaldehyde + H2O + NAD+ -> 2 H+ + homovanillate + NADH  (cytosol)
   Genes: ALDH3B1 or ALDH3A1 or ALDH3B2 or ALDH1A3
   Evidence: PMID 17379813, 18621017
   KEGG R04888; MetaNetX MNXR109194, MNXR94912

75. 3-Methoxy-4-hydroxyphenylacetaldehyde:NADP+ oxidoreductase, EC 1.2.1.5
   3-methoxy-4-hydroxyphenylacetaldehyde + H2O + NADP+ -> 2 H+ + homovanillate + NADPH  (cytosol)
   Genes: ALDH3B1 or ALDH3A1 or ALDH3B2 or ALDH1A3
   Evidence: PMID 1898068
   KEGG R04889; MetaNetX MNXR105380, MNXR109195

76. MAR06807
   6,7-dihydroxy-1,2,3,4-tetrahydroisoquinoline + H2O <-> dopamine + formaldehyde  (cytosol)
   Evidence: PMID 8891913
   MetaNetX MNXR103617

77. MAR06808, EC 1.11.1.7
   dopamine + H2O2 -> dopamine-O-quinone + 2 H2O  (cytosol)
   Genes: PRDX6 or EPX or PXDN or LPO
   Evidence: PMID 9164836
   MetaNetX MNXR103787

78. MAR06878
   5-(S-L-cysteinyl)-dopaquinone + L-dopa <-> 5-S-cysteinyldopa + L-dopaquinone  (cytosol)
   Evidence: PMID 10903891, 10903891, 10903891

79. MAR06877
   5-S-cysteinyldopa <-> cysteine + L-dopaquinone  (cytosol)
   Evidence: PMID 8931873, 8819121, 8819121, 8931873, 8819121, 8931873
   KEGG R08848; MetaNetX MNXR112341

80. MAR06875
   2-carboxy-2,3-dihydro-5,6-dihydroxyindole + H+ <-> L-dopaquinone  (cytosol)
   Evidence: PMID 11744399
   KEGG R02962; MetaNetX MNXR107855

81. MAR06880
   1,4-benzothiazine-O-quinonimine + 5-S-cysteinyldopa <-> 3,4-dihydro-1,4-benzothiazine-3-carboxylate + 5-(S-L-cysteinyl)-dopaquinone  (cytosol)
   Evidence: PMID 10490271, 10806337

82. MAR06881
   3,4-dihydro-1,4-benzothiazine-3-carboxylate -> benzothiazine + CO2 + H+  (cytosol)
   Evidence: PMID 10806337, 10490271

83. MAR06882
   3,5-dihydroxy-3,4-dihydro-1,4-benzothiazine <-> benzothiazine + H2O  (cytosol)
   Evidence: PMID 10806337, 10490271

84. MAR06879
   1,4-benzothiazine-O-quinonimine + H+ + H2O <-> 5-(S-L-cysteinyl)-dopaquinone  (cytosol)
   Evidence: PMID 10490271, 10806337

85. MAR06885, EC 1.6.5.5
   L-dopachrome + NADPH <-> dopachrome-O-semiquinone + H+ + NADP+  (cytosol)
   Genes: CRYZ
   Evidence: PMID 12582999, 10903891, 10903891, 12582999, 10903891, 12582999, 10903891, 12582999
   MetaNetX MNXR103531

86. L-Dopachrome delta7-delta2-isomerase, EC 5.3.3.12
   L-dopachrome -> 5,6-dihydroxyindole-2-carboxylate  (cytosol)
   Genes: DCT
   Rhea 13042, 13041; KEGG R03673; MetaNetX MNXR108329

87. MAR06889, EC 1.1.3.-, 1.14.18.1
   5,6-dihydroxyindole-2-carboxylate + O2 -> 5,6-indolequinone-2-carboxylate + H2O2  (cytosol)
   Genes: TYR or TYRP1
   Evidence: PMID 11171088, 11171088
   MetaNetX MNXR103829

88. Tryptamine:oxygen oxidoreductase(deaminating), EC 1.4.3.4, 1.4.3.22
   H2O + O2 + tryptamine -> H+ + H2O2 + indole-3-acetaldehyde + NH3  (cytosol)
   Genes: AOC1 or MAOB or MAOA
   Rhea 59416; KEGG R02173; MetaNetX MNXR104952

89. Indole-3-acetaldehyde:NAD+ oxidoreductase, EC 1.2.1.3
   H2O + indole-3-acetaldehyde + NAD+ -> 2 H+ + indoleacetate + NADH  (cytosol)
   Genes: ALDH3A2 or ALDH2 or ALDH1B1 or ALDH9A1 or ALDH7A1
   Rhea 30867; KEGG R02678; MetaNetX MNXR95744

90. S-adenosyl-L-methionine:(indol-3-yl)acetate O-methyltransferase, EC 2.1.1.6
   indoleacetate + SAM -> methyl-indole-3-acetate + SAH  (cytosol)
   Genes: COMT or LRRC51
   Evidence: PMID 8527006
   Rhea 36131; KEGG R10452; MetaNetX MNXR103620

91. MAR06709
   beta-carboline + 2 H2O <-> tryptophan  (cytosol)

92. 5-hydroxy-L-tryptophan:oxygen 2,3-dioxygenase (indole-decyclizing), EC 1.13.11.52
   5-hydroxy-L-tryptophan + O2 -> 5-hydroxy-N-formylkynurenine  (cytosol)
   Genes: IDO1 or IDO2
   KEGG R02702; MetaNetX MNXR107677

93. Aryl-formylamine amidohydrolase, EC 3.5.1.9
   5-hydroxy-N-formylkynurenine + H2O -> 5-hydroxykynurenine + formate + H+  (cytosol)
   Genes: AFMID
   KEGG R04911; MetaNetX MNXR109212

94. 5-Hydroxykynurenamine decarboxy-lyase, EC 4.1.1.28
   5-hydroxykynurenine + H+ -> 5-hydroxykynurenamine + CO2  (cytosol)
   Genes: DDC
   Rhea 31219; KEGG R04909; MetaNetX MNXR109210

95. 5-Hydroxykynurenamine:oxygen oxidoreductase(deaminating)(flavin-containing), EC 1.4.3.4
   5-hydroxykynurenamine + O2 -> 4,6-dihydroxyquinoline + H+ + H2O2 + NH3  (cytosol)
   Genes: MAOB or MAOA
   KEGG R04908; MetaNetX MNXR109209, MNXR95086

96. MAR06735, EC 2.1.1.6
   salsolinol + SAM -> H+ + SAH + salsoline  (cytosol)
   Genes: COMT or LRRC51
   Evidence: PMID 8891913, 10556560, 8891913, 10556560, 10556560, 8891913, 8891913, 10556560
   MetaNetX MNXR103577

97. MAR06736, EC 2.1.1.6
   salsolinol + SAM -> H+ + N-methylsalsolinol + SAH  (cytosol)
   Genes: COMT or LRRC51
   Evidence: PMID 10556560, 8891913, 10556560, 8891913, 10556560, 8891913, 10556560, 8891913
   MetaNetX MNXR103578

98. MAR06739, EC 2.1.1.6
   salsolinol-1-carboxylate + SAM -> H+ + SAH + salsoline-1-carboxylate  (cytosol)
   Genes: COMT or LRRC51
   Evidence: PMID 8891913, 10556560, 10556560, 8891913, 10556560, 10556560, 8891913, 8891913
   MetaNetX MNXR103575

99. MAR06740, EC 4.1.1.28
   salsolinol-1-carboxylate -> 1,2-dehydrosalsolinol + CO2 + 2 H+  (cytosol)
   Genes: DDC
   Evidence: PMID 10556560, 8891913, 10556560, 8891913, 10556560, 8891913, 10556560, 8891913
   MetaNetX MNXR103576

100. MAR06792
   4-hydroxy-3-nitrophenylacetate + 2 H+ <-> 4-hydroxyphenylacetate + nitrite  (cytosol)
   Evidence: PMID 9586954
   MetaNetX MNXR103598

101. MAR06798, EC 2.4.1.17
   3,5,3-triiodo-L-thyronine-beta-D-glucuronoside + H+ + UDP <-> triiodothyronine + UDP-glucuronate  (cytosol)
   Genes: UGT2B10 or UGT2A3 or UGT2B28 or UGT3A1 or UGT2B4 or UGT1A6 or UGT3A2 or UGT2B7 or UGT2A1 or UGT2B15 or UGT2B17 or UGT2B11 or UGT1A5 or UGT1A9 or UGT1A1 or UGT1A8 or UGT1A10 or UGT1A3 or UGT1A7 or UGT1A4
   Evidence: PMID 7263841, 8405382

102. MAR06826, EC 1.97.1.10, 1.97.1.11
   3,3-diiodo-L-thyronine + iodide + NADP+ <-> NADPH + triiodothyronine  (cytosol)
   Genes: DIO3 or DIO2 or DIO1

103. MAR06840, EC 1.97.1.10
   3,5-diiodo-L-thyronine + iodide + NADP+ <-> NADPH + triiodothyronine  (cytosol)
   Genes: DIO2 or DIO1

104. 3,3',5-triiodo-L-thyronine,iodide:acceptor oxidoreductase (iodinating), EC 1.97.1.10
   iodide + NADP+ + triiodothyronine <-> NADPH + thyroxine  (cytosol)
   Genes: DIO2 or DIO1
   Rhea 19745; KEGG R03734; MetaNetX MNXR108382

105. MAR06800, EC 2.4.1.17
   3,5,3,5-tetraiodo-L-thyronine-beta-D-glucuronoside + H+ + UDP <-> thyroxine + UDP-glucuronate  (cytosol)
   Genes: UGT2B10 or UGT2A3 or UGT2B28 or UGT3A1 or UGT2B4 or UGT1A6 or UGT3A2 or UGT2B7 or UGT2A1 or UGT2B15 or UGT2B17 or UGT2B11 or UGT1A5 or UGT1A9 or UGT1A1 or UGT1A8 or UGT1A10 or UGT1A3 or UGT1A7 or UGT1A4
   Evidence: PMID 7263841, 8405382

106. MAR06828, EC 2.4.1.17
   3,3-diiodo-L-thyronine + UDP-glucuronate -> 3,3-diiodo-L-thyronine-beta-D-glucuronoside + H+ + UDP  (cytosol)
   Genes: UGT2B10 or UGT2A3 or UGT2B28 or UGT3A1 or UGT2B4 or UGT1A6 or UGT3A2 or UGT2B7 or UGT2A1 or UGT2B15 or UGT2B17 or UGT2B11 or UGT1A5 or UGT1A9 or UGT1A1 or UGT1A8 or UGT1A10 or UGT1A3 or UGT1A7 or UGT1A4
   Evidence: PMID 7263841

107. MAR06836, EC 2.4.1.17
   3,3,5-triiodo-L-thyronine-beta-D-glucuronoside + H+ + UDP <-> reverse triiodthyronine + UDP-glucuronate  (cytosol)
   Genes: UGT2B10 or UGT2A3 or UGT2B28 or UGT3A1 or UGT2B4 or UGT1A6 or UGT3A2 or UGT2B7 or UGT2A1 or UGT2B15 or UGT2B17 or UGT2B11 or UGT1A5 or UGT1A9 or UGT1A1 or UGT1A8 or UGT1A10 or UGT1A3 or UGT1A7 or UGT1A4
   Evidence: PMID 1339448, 7263841, 8405382

108. MAR06834, EC 1.97.1.10
   3,3-diiodo-L-thyronine + iodide + NADP+ <-> NADPH + reverse triiodthyronine  (cytosol)
   Genes: DIO2 or DIO1

109. MAR06838, EC 2.8.2.-
   PAPS + reverse triiodthyronine -> 3,5,3-triiodothyronine-4-sulfate + H+ + PAP  (cytosol)
   Genes: SULT1B1 or SULT1C2
   Evidence: PMID 10199779, 9463486, 8767510, 11397879, 12039030
   MetaNetX MNXR103478

110. MAR06839, EC 3.1.6.2
   3,5,3-triiodothyronine-4-sulfate + H2O -> H+ + reverse triiodthyronine + sulfate  (cytosol)
   Genes: STS
   Evidence: PMID 3988241, 8767510, 2765556, 7263841, 11861502

111. MAR06842, EC 2.4.1.17
   3,5-diiodo-L-thyronine-beta-D-glucuronoside + H+ + UDP <-> 3,5-diiodo-L-thyronine + UDP-glucuronate  (cytosol)
   Genes: UGT2B10 or UGT2A3 or UGT2B28 or UGT3A1 or UGT2B4 or UGT1A6 or UGT3A2 or UGT2B7 or UGT2A1 or UGT2B15 or UGT2B17 or UGT2B11 or UGT1A5 or UGT1A9 or UGT1A1 or UGT1A8 or UGT1A10 or UGT1A3 or UGT1A7 or UGT1A4
   Evidence: PMID 3988241, 7263841, 8333863

112. MAR06844, EC 2.8.2.-
   3,5-diiodo-L-thyronine + PAPS -> 3,5-diiodo-L-thyronine-4-O-sulfate + H+ + PAP  (cytosol)
   Genes: SULT1B1 or SULT1C2
   Evidence: PMID 10199779, 9463486, 8767510, 11397879, 12039030
   MetaNetX MNXR103478

113. MAR06845, EC 3.1.6.2
   3,5-diiodo-L-thyronine-4-O-sulfate + H2O -> 3,5-diiodo-L-thyronine + H+ + sulfate  (cytosol)
   Genes: STS
   Evidence: PMID 3988241, 8767510, 2765556, 7263841, 11861502

114. MAR06848, EC 1.97.1.10
   3,5-diiodo-L-thyronine + NADPH <-> 3-monoiodo-L-thyronine + iodide + NADP+  (cytosol)
   Genes: DIO2 or DIO1

115. MAR06850, EC 2.8.2.-
   3-monoiodo-L-thyronine + PAPS -> 3-monoiodo-L-thyronine-4-O-sulfate + H+ + PAP  (cytosol)
   Genes: SULT1B1 or SULT1C2
   Evidence: PMID 10199779, 9463486, 8767510, 11397879, 12039030
   MetaNetX MNXR103478

116. MAR06851, EC 3.1.6.2
   3-monoiodo-L-thyronine-4-O-sulfate + H2O -> 3-monoiodo-L-thyronine + H+ + sulfate  (cytosol)
   Genes: STS
   Evidence: PMID 3988241, 8767510, 2765556, 7263841, 11861502
   MetaNetX MNXR103480

117. MAR06806
   2 H+ + N,N-dimethylindoliumolate <-> N,N-dimethyldopaminequinone  (cytosol)
   Evidence: PMID 10620346
   MetaNetX MNXR103857

118. MAR06830, EC 2.4.1.17
   3,3-diiodo-L-thyronine + UDP-glucuronate -> 3,3-diiodo-L-thyronine-beta-D-glucuronoside + H+ + UDP  (endoplasmic reticulum)
   Genes: UGT2B10 or UGT2A3 or UGT2B28 or UGT3A1 or UGT2B4 or UGT1A6 or UGT3A2 or UGT2B7 or UGT2A1 or UGT2B15 or UGT2B17 or UGT2B11 or UGT1A5 or UGT1A9 or UGT1A1 or UGT1A8 or UGT1A10 or UGT1A3 or UGT1A7 or UGT1A4
   Evidence: PMID 7263841
   MetaNetX MNXR103485

119. MAR06843, EC 2.4.1.17
   3,5-diiodo-L-thyronine + UDP-glucuronate -> 3,5-diiodo-L-thyronine-beta-D-glucuronoside + H+ + UDP  (endoplasmic reticulum)
   Genes: UGT2B10 or UGT2A3 or UGT2B28 or UGT3A1 or UGT2B4 or UGT1A6 or UGT3A2 or UGT2B7 or UGT2A1 or UGT2B15 or UGT2B17 or UGT2B11 or UGT1A5 or UGT1A9 or UGT1A1 or UGT1A8 or UGT1A10 or UGT1A3 or UGT1A7 or UGT1A4
   Evidence: PMID 3988241, 7263841, 8333863
   MetaNetX MNXR103481

120. MAR06849, EC 1.97.1.10
   3,5-diiodo-L-thyronine + NADPH <-> 3-monoiodo-L-thyronine + iodide + NADP+  (endoplasmic reticulum)
   Genes: DIO2 or DIO1

121. MAR06827, EC 1.97.1.10, 1.97.1.11
   3,3-diiodo-L-thyronine + iodide + NADP+ <-> NADPH + triiodothyronine  (endoplasmic reticulum)
   Genes: DIO3 or DIO2 or DIO1

122. MAR06799, EC 2.4.1.17
   triiodothyronine + UDP-glucuronate -> 3,5,3-triiodo-L-thyronine-beta-D-glucuronoside + H+ + UDP  (endoplasmic reticulum)
   Genes: UGT2B10 or UGT2A3 or UGT2B28 or UGT3A1 or UGT2B4 or UGT1A6 or UGT3A2 or UGT2B7 or UGT2A1 or UGT2B15 or UGT2B17 or UGT2B11 or UGT1A5 or UGT1A9 or UGT1A1 or UGT1A8 or UGT1A10 or UGT1A3 or UGT1A7 or UGT1A4
   Evidence: PMID 7263841, 8405382
   MetaNetX MNXR103484

123. MAR06841, EC 1.97.1.10
   3,5-diiodo-L-thyronine + iodide + NADP+ <-> NADPH + triiodothyronine  (endoplasmic reticulum)
   Genes: DIO2 or DIO1

124. 3,3',5-triiodo-L-thyronine,iodide:acceptor oxidoreductase (iodinating), EC 1.97.1.10
   iodide + NADP+ + triiodothyronine <-> NADPH + thyroxine  (endoplasmic reticulum)
   Genes: DIO2 or DIO1
   Rhea 19745; KEGG R03734

125. MAR06801, EC 2.4.1.17
   thyroxine + UDP-glucuronate -> 3,5,3,5-tetraiodo-L-thyronine-beta-D-glucuronoside + H+ + UDP  (endoplasmic reticulum)
   Genes: UGT2B10 or UGT2A3 or UGT2B28 or UGT3A1 or UGT2B4 or UGT1A6 or UGT3A2 or UGT2B7 or UGT2A1 or UGT2B15 or UGT2B17 or UGT2B11 or UGT1A5 or UGT1A9 or UGT1A1 or UGT1A8 or UGT1A10 or UGT1A3 or UGT1A7 or UGT1A4
   Evidence: PMID 7263841, 8405382
   MetaNetX MNXR103482

126. MAR06835, EC 1.97.1.10
   3,3-diiodo-L-thyronine + iodide + NADP+ <-> NADPH + reverse triiodthyronine  (endoplasmic reticulum)
   Genes: DIO2 or DIO1

127. MAR06837, EC 2.4.1.17
   reverse triiodthyronine + UDP-glucuronate -> 3,3,5-triiodo-L-thyronine-beta-D-glucuronoside + H+ + UDP  (endoplasmic reticulum)
   Genes: UGT2B10 or UGT2A3 or UGT2B28 or UGT3A1 or UGT2B4 or UGT1A6 or UGT3A2 or UGT2B7 or UGT2A1 or UGT2B15 or UGT2B17 or UGT2B11 or UGT1A5 or UGT1A9 or UGT1A1 or UGT1A8 or UGT1A10 or UGT1A3 or UGT1A7 or UGT1A4
   Evidence: PMID 1339448, 7263841, 8405382
   MetaNetX MNXR103483

128. L-phenylalanine:oxygen 2-oxidoreductase (decarboxylating), EC 1.11.1.7
   O2 + phenylalanine -> 2-phenylacetamide + CO2 + H2O  (cytosol)
   Genes: PRDX6 or EPX or PXDN or LPO
   Rhea 10712; KEGG R00690; MetaNetX MNXR106645

129. 2-phenylacetamide amidohydrolase, EC 3.5.1.4
   2-phenylacetamide + H2O -> H+ + NH3 + phenylacetate  (cytosol)
   Genes: FAAH2
   Rhea 64820; KEGG R02540; MetaNetX MNXR95813

130. Phenylacetate:CoA ligase
   ATP + CoA + phenylacetate -> AMP + phenylacetyl-CoA + PPi  (cytosol)
   Rhea 20956; KEGG R02539; MetaNetX MNXR102315

131. Phenylacetyl-CoA:L-glutamine alpha-N-phenylacetyltransferase
   glutamine + phenylacetyl-CoA -> CoA + phenylacetylglutamine  (cytosol)
   Rhea 21844; KEGG R02576; MetaNetX MNXR102611

132. phenylacetyl-CoA:glycine N-phenylacetyltransferase, EC 2.3.1.13
   glycine + phenylacetyl-CoA -> CoA + H+ + phenylacetylglycine  (cytosol)
   Genes: GLYAT
   Rhea 27851, 27850; KEGG R05841; MetaNetX MNXR102612

133. L-phenylalanine,tetrahydrobiopterin:oxygen oxidoreductase(4-hydroxylating), EC 1.14.16.1
   O2 + phenylalanine + tetrahydrobiopterin -> 4alpha-hydroxytetrahydrobiopterin + tyrosine  (cytosol)
   Genes: PAH
   Rhea 20273; KEGG R07211; MetaNetX MNXR102633

134. L-Tyrosine,tetrahydrobiopterin:oxygen oxidoreductase (3-hydroxylating), EC 1.14.16.2
   O2 + tetrahydrobiopterin + tyrosine -> dihydrobiopterin + H2O + L-dopa  (cytosol)
   Genes: TH
   KEGG R01815; MetaNetX MNXR107188

135. L-Tyrosine:oxygen oxidoreductase, EC 1.14.18.1
   2 H+ + O2 + tyrosine -> H2O + L-dopa  (cytosol)
   Genes: TYR
   Rhea 34283; KEGG R00731; MetaNetX MNXR106657

136. L-tyrosine:2-oxoglutarate aminotransferase, EC 2.6.1.1, 2.6.1.5, 2.6.1.57
   AKG + tyrosine -> 4-hydroxyphenylpyruvate + glutamate  (cytosol)
   Genes: GOT1 or GOT2 or TAT
   Evidence: PMID 15865, 3207426, 4396841, 7719646, 7999802
   Rhea 15093; KEGG R00734; MetaNetX MNXR105000

137. 3-(4-Hydroxyphenyl)pyruvate keto-enol-isomerase, EC 5.3.2.1
   4-hydroxyphenylpyruvate -> 2-hydroxy-3-(4-hydroxyphenyl)propenoate  (cytosol)
   Genes: MIF
   KEGG R03342; MetaNetX MNXR94844

138. 4-Hydroxyphenylpyruvate:oxygen oxidoreductase (hydroxylating,decarboxylating), EC 1.13.11.27
   4-hydroxyphenylpyruvate + O2 -> CO2 + homogentisate  (cytosol)
   Genes: HPD
   Evidence: PMID 2014797, 3037254, 4627454
   Rhea 16190, 16189; KEGG R02521; MetaNetX MNXR94843

139. Homogentisate:oxygen 1,2-oxidoreductase (decyclizing), EC 1.13.11.5
   homogentisate + O2 -> 4-maleylacetoacetate + H+  (cytosol)
   Genes: HGD
   Evidence: PMID 7705358, 9244427
   Rhea 15450, 15449; KEGG R02519; MetaNetX MNXR100628

140. 4-Maleylacetoacetate cis-trans-isomerase, EC 5.2.1.2
   4-maleylacetoacetate -> fumarylacetoacetate  (cytosol)
   Genes: GSTZ1
   Rhea 14817; KEGG R03181; MetaNetX MNXR101325

141. 4-fumarylacetoacetate fumarylhydrolase, EC 3.7.1.2
   fumarylacetoacetate + H2O -> acetoacetate + fumarate + H+  (cytosol)
   Genes: FAH
   Evidence: PMID 8364576
   Rhea 10245, 10244; KEGG R01364; MetaNetX MNXR99706

142. MAR06782, EC 1.1.1.222, 1.1.1.237
   4-hydroxyphenylpyruvate + H+ + NADH -> 4-hydroxyphenyllactate + NAD+  (cytosol)
   KEGG R03336; MetaNetX MNXR94842

143. 3-(4-hydroxyphenyl)lactate hydro-lyase (4-coumarate-forming)
   4-hydroxyphenyllactate -> 4-coumarate + H2O  (cytosol)
   KEGG R08766; MetaNetX MNXR104661

144. 4-Coumarate:CoA ligase (AMP-forming), EC 6.2.1.12
   4-coumarate + ATP + CoA -> 4-coumaroyl-CoA + AMP + PPi  (cytosol)
   Rhea 19641; KEGG R01616; MetaNetX MNXR94998

145. MAR06785
   4-coumaroyl-CoA + CoA + H2O + NAD+ -> 4-hydroxybenzoyl-CoA + acetyl-CoA + H+ + NADH  (cytosol)
   KEGG R08767; MetaNetX MNXR95010

146. 4-Hydroxybenzoyl-CoA hydrolase, EC 3.1.2.23
   4-hydroxybenzoyl-CoA + H2O -> 4-hydroxybenzoate + CoA + H+  (cytosol)
   Rhea 11949, 11948; KEGG R01301; MetaNetX MNXR95011

147. L-Tyrosine:oxygen oxidoreductase (deaminating), EC 1.4.3.2
   H2O + O2 + tyrosine -> 4-hydroxyphenylpyruvate + H+ + H2O2 + NH3  (cytosol)
   Genes: IL4I1
   Evidence: PMID 15865, 3207426, 4396841, 7719646, 7999802
   Rhea 61248; KEGG R00729; MetaNetX MNXR104995

148. L-tyrosine carboxy-lyase (tyramine-forming), EC 4.1.1.28
   H+ + tyrosine -> CO2 + tyramine  (cytosol)
   Genes: DDC
   Rhea 14345; KEGG R00736; MetaNetX MNXR104990

149. S-Adenosyl-L-methionine:tyramine N-methyltransferase, EC 2.1.1.49, 2.1.1.6
   SAM + tyramine -> H+ + N-methyltyramine + SAH  (cytosol)
   Genes: COMT or LRRC51 or INMT
   Evidence: PMID 9813302, 10552930
   Rhea 14865; KEGG R02384; MetaNetX MNXR103613

150. MAR06802, EC 2.1.1.-
   N-methyltyramine + SAM -> H+ + hordenine + SAH  (cytosol)
   KEGG R03943; MetaNetX MNXR108544

151. MAR06803, EC 1.14.18.1
   hordenine + O2 -> H2O + N,N-dimethyldopaminequinone  (cytosol)
   Genes: TYR
   Evidence: PMID 10620346
   MetaNetX MNXR103839

152. tyramine:oxygen oxidoreductase(deaminating)(flavin-containing), EC 1.4.3.4, 1.4.3.21
   H2O + O2 + tyramine -> 4-hydroxyphenylacetaldehyde + H+ + H2O2 + NH3  (cytosol)
   Genes: AOC1 or MAOB or AOC3 or AOC2 or MAOA
   Rhea 30591; KEGG R02382; MetaNetX MNXR104996

153. 4-hydroxyphenylacetaldehyde:NAD+ oxidoreductase, EC 1.2.1.5
   4-hydroxyphenylacetaldehyde + H2O + NAD+ -> 4-hydroxyphenylacetate + 2 H+ + NADH  (cytosol)
   Genes: ALDH3B1 or ALDH3A1 or ALDH3B2 or ALDH1A3
   Rhea 17273; KEGG R02695; MetaNetX MNXR95004

154. 4-Hydroxyphenylacetaldehyde:NADP+ oxidoreductase, EC 1.2.1.5
   4-hydroxyphenylacetaldehyde + H2O + NADP+ -> 4-hydroxyphenylacetate + 2 H+ + NADPH  (cytosol)
   Genes: ALDH3B1 or ALDH3A1 or ALDH3B2 or ALDH1A3
   KEGG R02697; MetaNetX MNXR95016

155. L-Tyrosine,L-dopa:oxygen oxidoreductase, EC 1.14.18.1
   O2 + tyrosine -> H2O + L-dopaquinone  (cytosol)
   Genes: TYR
   KEGG R02078; MetaNetX MNXR107301

156. MAR06829, EC 2.8.2.-
   3,3-diiodo-L-thyronine + PAPS -> 3,3-diiodo-L-thyronine-4-O-sulfate + H+ + PAP  (cytosol)
   Genes: NDST1 or UST or CHST10 or CHST8 or SULT4A1 or CHST5 or HS6ST1 or NDST4 or CHST4 or CHST7 or HS2ST1 or CHST9 or GAL3ST2 or NDST3 or NDST2 or HS6ST2 or SULT1B1 or CHST2 or GAL3ST3 or CHST6 or HS6ST3 or GAL3ST4 or SULT1C4 or SULT1C2
   Evidence: PMID 10199779, 9463486, 8767510, 11397879, 12039030
   MetaNetX MNXR103478

157. MAR06831, EC 3.1.6.2
   3,3-diiodo-L-thyronine-4-O-sulfate + H2O -> 3,3-diiodo-L-thyronine + H+ + sulfate  (cytosol)
   Genes: STS
   Evidence: PMID 8767510, 2765556, 7263841, 11861502, 3988241
   MetaNetX MNXR103477

Genes: GLYAT, GLYATL2, GLYATL1, IDO1, TDO2, IDO2, AFMID, KYNU, KMO, KYAT3, KYAT1, CAT, ACMSD, GCDH, AADAT, DDC, INMT, AOC1, MAOB, MAOA, ALDH3A2, ALDH2, ALDH1B1, ALDH9A1, ALDH7A1, COMT, LRRC51, GOT1L1, MGST1, GSTO2, GSTP1, MGST2, GSTZ1, GSTT2B, GSTM1, GSTM5, GSTM3, MGST3, GSTO1, HPGDS, GSTM4, GSTA4, GSTA3, GSTA5, GSTK1, GSTM2, GSTA1, GSTA2, GOT1, GOT2, TAT, HPD, MIF, TH, TYR, DBH, PNMT, ALDH3B1, ALDH3A1, ALDH3B2, ALDH1A3, ADHFE1, ADH6, ADH1A, ADH7, ADH1B, ADH5, ADH4, ADH1C, AOC3, AOC2, IL4I1, HGD, FAH, UGT2B10, UGT2A3, UGT2B28, UGT3A1, UGT2B4, UGT1A6, UGT3A2, UGT2B7, UGT2A1, UGT2B15, UGT2B17, UGT2B11, UGT1A5, UGT1A9, UGT1A1, UGT1A8, UGT1A10, UGT1A3, UGT1A7, UGT1A4, PRDX6, EPX, PXDN, LPO, MPO, TPO, CRYZ, DIO3, DIO2, DIO1, NDST1, UST, CHST10, CHST8, SULT4A1, CHST5, HS6ST1, NDST4, CHST4, CHST7, HS2ST1, CHST9, GAL3ST2, NDST3, NDST2, HS6ST2, SULT1B1, CHST2, GAL3ST3, CHST6, HS6ST3, GAL3ST4, SULT1C4, SULT1C2, STS, DCT, TYRP1, FAAH2, PAH

Subsystem: Phenylalanine, tyrosine and tryptophan biosynthesis